One subsystem of The Consensus Genome-Scale Metabolic Model of Yeast (hongzhonglu/digital_cell_course), a genome-scale metabolic model of Saccharomyces cerevisiae S288C: 6 reactions and 1 gene.

1. leukotriene A4 hydrolase, EC 3.3.2.6
   H2O + leukotriene A4 <=> (5S,6S)-di-HETE  (cytoplasm)
   Genes: LAP2
   Evidence: PMID 11601994

2. leukotriene A4 hydrolase, EC 3.3.2.6
   H2O + leukotriene A4 <=> (5S,6S)-di-HETE  (nucleus)
   Genes: LAP2
   Evidence: PMID 11601994

3. leukotriene A4 hydrolase, EC 3.3.2.6
   H2O + leukotriene A4 <=> Delta(6)-trans,Delta(8)-cis-leukotriene B4  (cytoplasm)
   Genes: LAP2
   Evidence: PMID 11601994

4. leukotriene A4 hydrolase, EC 3.3.2.6
   H2O + leukotriene A4 <=> Delta(6)-trans,Delta(8)-cis-leukotriene B4  (nucleus)
   Genes: LAP2
   Evidence: PMID 11601994

5. leukotriene A4 hydrolase, EC 3.3.2.6
   H2O + leukotriene A4 <=> leukotriene B4  (cytoplasm)
   Genes: LAP2
   Evidence: PMID 11601994

6. leukotriene A4 hydrolase, EC 3.3.2.6
   H2O + leukotriene A4 <=> leukotriene B4  (nucleus)
   Genes: LAP2
   Evidence: PMID 11601994

Subsystem: Arachidonic acid metabolism